Purine metabolism in an organism or community that the file does not name
Subsystem of GCA_003086385 (mjrimon/Sulfolobus-panGEM), a genome-scale metabolic model of an organism or community that the file does not name. It holds 18 reactions.
The model file names no subsystems; reactions are grouped by the subsystem or pathway that their identifiers have in BiGG, VMH, KEGG or MetaCyc, so a group may be only a fragment of its pathway.

1. ATP:AMP phosphotransferase, EC 2.7.4.3
   H+ + ATP + AMP <-> 2 ADP  (cytosol)
   KEGG R00127; MetaNetX MNXR95450

2. ATP:carbamate phosphotransferase, EC 2.7.2.2
   ATP + NH3 + CO2 <-> 2 H+ + Carbamoylphosphate + ADP  (cytosol)
   KEGG R00150; MetaNetX MNXR96482

3. ATP:sulfate adenylyltransferase, EC 2.7.7.4
   ATP + Sulfate <-> PPi + APS  (cytosol)
   KEGG R00529; MetaNetX MNXR104240

4. IMP 1,2-hydrolase (decyclizing), EC 2.1.2.3, 3.5.4.10
   H2O + IMP <-> FAICAR  (cytosol)
   KEGG R01127; MetaNetX MNXR100783

5. 10-Formyltetrahydrofolate:5'-phosphoribosyl-5-amino-4-imidazolecarboxamide formyltransferase, EC 2.1.2.3
   AICAR + 10-Formyltetrahydrofolate <-> Tetrahydrofolate + FAICAR  (cytosol)
   KEGG R04560; MetaNetX MNXR95639

6. 10-Formyltetrahydrofolate:5'-phosphoribosylglycinamide formyltransferase, EC 2.1.2.2
   10-Formyltetrahydrofolate + GAR <-> H+ + Tetrahydrofolate + N-Formyl-GAR  (cytosol)
   KEGG R04325; MetaNetX MNXR99623

7. 5'-Phosphoribosylformylglycinamide:L-glutamine amido-ligase (ADP-forming), EC 6.3.5.3
   H2O + ATP + L-Glutamine + N-Formyl-GAR -> H+ + L-Glutamate + Phosphate + ADP + 5'-Phosphoribosylformylglycinamidine  (cytosol)
   MetaNetX MNXR108904

8. 2-(Formamido)-N1-(5-phosphoribosyl)acetamidine cyclo-ligase (ADP-forming), EC 6.3.3.1
   ATP + 5'-Phosphoribosylformylglycinamidine -> H+ + Phosphate + ADP + AIR  (cytosol)
   MetaNetX MNXR108734

9. IMP:NAD+ oxidoreductase, EC 1.1.1.205
   H2O + NAD + IMP <-> H+ + NADH + XMP  (cytosol)
   KEGG R01130; MetaNetX MNXR100830

10. Xanthosine-5'-phosphate:ammonia ligase (AMP-forming), EC 6.3.5.2, 6.3.4.1
   ATP + NH3 + XMP -> 3 H+ + PPi + AMP + GMP  (cytosol)
   KEGG R01230; MetaNetX MNXR100383

11. ATP:GMP phosphotransferase, EC 2.7.4.8
   H+ + ATP + GMP <-> ADP + GDP  (cytosol)
   KEGG R00332; MetaNetX MNXR100144

12. IMP:L-aspartate ligase (GDP-forming), EC 6.3.4.4
   GTP + L-Aspartate + IMP -> 2 H+ + Phosphate + GDP + Adenylosuccinate  (cytosol)
   KEGG R01135; MetaNetX MNXR95495

13. N6-(1,2-dicarboxyethyl)AMP AMP-lyase (fumarate-forming), EC 4.3.2.2
   Adenylosuccinate <-> AMP + Fumarate  (cytosol)
   KEGG R01083; MetaNetX MNXR95493

14. 1-(5'-Phosphoribosyl)-5-amino-4-(N-succinocarboxamide)-imidazole AMP-lyase, EC 4.3.2.2
   SAICAR <-> H+ + AICAR + Fumarate  (cytosol)
   MetaNetX MNXR95494

15. 1-(5-Phosphoribosyl)-5-amino-4-carboxyimidazole:L-aspartate ligase (ADP-forming), EC 6.3.2.6
   ATP + L-Aspartate + 5'-Phosphoribosyl-4-carboxy-5-aminoimidazole -> H+ + Phosphate + ADP + SAICAR  (cytosol)
   MetaNetX MNXR103158

16. 2'-Deoxyguanosine 5'-triphosphate:oxydized-thioredoxin 2'-oxidoreductase, EC 1.17.4.2
   GTP + trdrd -> H2O + dGTP + trdox  (cytosol)
   KEGG R02020; MetaNetX MNXR104073

17. Ribose-5-phosphate:ammonia ligase (ADP-forming), EC 6.3.4.7
   ATP + NH3 + alpha-D-Ribose 5-phosphate -> H+ + Phosphate + ADP + 5-Phosphoribosylamine  (cytosol)

18. 5-Phospho-D-ribosylamine:glycine ligase (ADP-forming), EC 6.3.4.13
   ATP + Glycine + 5-Phosphoribosylamine -> H+ + Phosphate + ADP + GAR  (cytosol)
   KEGG R04144; MetaNetX MNXR103139